1408268.58 (emmamglass/PATHGENN): Valine, leucine and isoleucine biosynthesis
Organism: Corynebacterium ulcerans FRC58
17 reactions and 9 genes.
The model file names no subsystems; reactions are grouped by the subsystem or pathway that their identifiers have in BiGG, VMH, KEGG or MetaCyc, so a group may be only a fragment of its pathway.
Identifiers like cue:CULC0102_2146 are KEGG genes, often of other species, which seem to stand in for this genome's matching genes.

reaction | equation | compartment | EC | gene rule | PMID
rxn29946_c: Valine--Pyruvate Aminotransferase | L-Valine + Pyruvate <=> 3-Methyl-2-oxobutanoate + L-Alanine | cytosol | 2.6.1.66 | cue:CULC0102_2146 | -
rxn30151_c: 2-Isopropylmalate Synthase | H2O + Acetyl-CoA + 3-Methyl-2-oxobutanoate => CoA + H+ + 2-Isopropylmalate | cytosol | 2.3.3.13, 4.1.3.12 | cue:CULC0102_0248 | -
rxn27543_c: Isopropylmalate Isomerase | 2-Isopropylmalate <=> H2O + 2-Isopropylmaleate | cytosol | 4.2.1.33 | cue:CULC0102_1086 or cuz:Cul05146_1038 | -
rxn33015_c: Isopropylmalate Isomerase | 3-Isopropylmalate <=> 2-Isopropylmaleate + H2O | cytosol | 4.2.1.33 | cue:CULC0102_1086 or cuz:Cul05146_1038 | -
rxn27818_c: Dihydroxy-Acid Dehydratase | 2,3-Dihydroxy-3-methylvalerate => 3MOP + H2O | cytosol | 4.2.1.9 | cue:CULC0102_1048 | -
rxn32196_c: (R)-2-Methylmalate Hydro-Lyase | D-Citramalate <=> H2O + Citraconate | cytosol | 4.2.1.35 | cue:CULC0102_1086 or cuz:Cul05146_1038 | -
rxn33387_c: 2-methylmaleate hydratase | Citraconate + H2O <=> D-erythro-3-Methylmalate | cytosol | - | cue:CULC0102_1086 or cuz:Cul05146_1038 | -
rxn32091_c: (2R,3S)-3-methylmalate:NAD+ oxidoreductase | NAD + D-erythro-3-Methylmalate => NADH + CO2 + 2-Oxobutyrate | cytosol | 1.1.1.85 | cue:CULC0102_1060 | -
rxn27667_c: Acetolactate Synthase | Pyruvate + H+ + 2-Oxobutyrate <=> CO2 + 2-Aceto-2-hydroxybutanoate | cytosol | 2.2.1.6 | cul:CULC22_00952 or cul:CULC22_00953 | -
rxn32798_c: (S)-2-Aceto-2-hydroxybutanoate:NADP+ oxidoreductase (isomerizing) | 2-Aceto-2-hydroxybutanoate <=> (R)-3-Hydroxy-3-methyl-2-oxopentanoate | cytosol | 1.1.1.86, 5.4.99.3 | cuc:CULC809_00939 | -
rxn31982_c: (R)-2,3-Dihydroxy-3-methylpentanoate:NADP+ oxidoreductase | NADP + 2,3-Dihydroxy-3-methylvalerate <=> NADPH + H+ + (R)-3-Hydroxy-3-methyl-2-oxopentanoate | cytosol | 1.1.1.86 | cuc:CULC809_00939 | -
rxn30334_c: (S)-2-acetolactate pyruvate-lyase (carboxylating) | 2 Pyruvate + H+ => CO2 + (2S)-2-hydroxy-2-methyl-3-oxobutanoate | cytosol | 2.2.1.6, 4.1.3.18 | cul:CULC22_00952 or cul:CULC22_00953 | -
rxn35351_c: (R)-2,3-Dihydroxy-3-methylbutanoate:NADP+ oxidoreductase (isomerizing) | NADPH + H+ + (2S)-2-hydroxy-2-methyl-3-oxobutanoate <=> NADP + (2R)-2,3-dihydroxy-3-methylbutanoate | cytosol | 1.1.1.86 | cuc:CULC809_00939 | -
rxn35527_c: (R)-2,3-Dihydroxy-3-methylbutanoate hydro-lyase | (2R)-2,3-dihydroxy-3-methylbutanoate => H2O + 3-Methyl-2-oxobutanoate | cytosol | 4.2.1.9 | cue:CULC0102_1048 | -
rxn32500_c: (S)-2-Acetolactate methylmutase | (2S)-2-hydroxy-2-methyl-3-oxobutanoate <=> 2-Oxo-3-hydroxyisovalerate | cytosol | 1.1.1.86, 5.4.99.3 | cuc:CULC809_00939 | -
rxn31783_c: (R)-2,3-Dihydroxy-3-methylbutanoate:NADP+ oxidoreductase | NADP + 2,3-Dihydroxy-isovalerate <=> NADPH + H+ + 2-Oxo-3-hydroxyisovalerate | cytosol | 1.1.1.86 | cuc:CULC809_00939 | -
rxn37956_c: (2R,3S)-3-isopropylmalate:NAD+ oxidoreductase | NAD + 3-Isopropylmalate <=> 2-isopropyl-3-oxosuccinate + NADH + H+ | cytosol | 1.1.1.85 | cue:CULC0102_1060 | -

Genes: cue:CULC0102_2146, cue:CULC0102_1048, cue:CULC0102_1086, cuz:Cul05146_1038, cul:CULC22_00952, cul:CULC22_00953, cuc:CULC809_00939, cue:CULC0102_1060, cue:CULC0102_0248